One subsystem of EMBL GEMs Megasphaera massiliensis NP3, a genome-scale metabolic model of Megasphaera massiliensis NP3: 15 reactions and 9 genes.
The model file names no subsystems; reactions are grouped by the subsystem or pathway that their identifiers have in BiGG, VMH, KEGG or MetaCyc, so a group may be only a fragment of its pathway.

- H+ + 2 Pyruvate => (S)-2-Acetolactate + CO2 in the cytosol. Acetolactate synthase (EC 2.2.1.6), no gene assigned.
- (R)-2,3-Dihydroxy-3-methylbutanoate + NADP+ <=> (S)-2-Acetolactate + H+ + NADPH in the cytosol. Ketol-acid reductoisomerase (2,3-dihydroxy-3-methylbutanoate) (EC 1.1.1.86), encoded by ilvC [WP_044505335_1].
- (R)-2,3-Dihydroxy-3-methylbutanoate => 3-Methyl-2-oxobutanoate + H2O in the cytosol. Dihydroxy-acid dehydratase (2,3-dihydroxy-3-methylbutanoate) (EC 4.2.1.9), encoded by ilvD [WP_044505337_1].
- 3-Methyl-2-oxobutanoate + Acetyl-CoA + H2O => 3-Carboxy-3-hydroxy-4-methylpentanoate + CoA + H+ in the cytosol. 2-isopropylmalate synthase (EC 2.3.3.13), encoded by WP_044503661.1.
- 2-Isopropylmaleate + H2O <=> 3-Carboxy-3-hydroxy-4-methylpentanoate in the cytosol. 2-isopropylmalate hydratase (EC 4.2.1.33), encoded by UCI88_RS07240 [WP_044503662_1] and WP_044504769.1.
- H2O + NAD+ + L-Valine <=> 3-Methyl-2-oxobutanoate + H+ + NADH + Ammonium in the cytosol. Valine dehydrogenase (EC 1.4.1.23, 1.4.1.9), no gene assigned.
- 3-Carboxy-2-hydroxy-4-methylpentanoate + NAD+ => 3-Carboxy-4-methyl-2-oxopentanoate + H+ + NADH in the cytosol. 3-isopropylmalate dehydrogenase (EC 1.1.1.85), encoded by WP_044503663.1.
- 3-Carboxy-4-methyl-2-oxopentanoate + H+ => 4-Methyl-2-oxopentanoate + CO2 in the cytosol. 2-Oxo-4-methyl-3-carboxypentanoate decarboxylation (EC 1.1.1.85), spontaneous (no gene).
- 4-Methyl-2-oxopentanoate + L-Glutamate => 2-Oxoglutarate + L-Leucine in the cytosol. Leucine transaminase (irreversible) (EC 2.6.1.67), encoded by UCI88_RS10490 [WP_044505019_1] or WP_081651756.1.
- 2-Oxoglutarate + L-Isoleucine <=> (S)-3-Methyl-2-oxopentanoate + L-Glutamate in the cytosol. Isoleucine transaminase (EC 2.6.1.42), no gene assigned.
- 3-Carboxy-2-hydroxy-4-methylpentanoate <=> 2-Isopropylmaleate + H2O in the cytosol. 3-isopropylmalate dehydratase (EC 4.2.1.33), encoded by UCI88_RS07240 [WP_044503662_1] and WP_044504769.1.
- L-Threonine => 2-Oxobutanoate + Ammonium in the cytosol. L-threonine deaminase (EC 4.3.1.19), encoded by WP_044503117.1.
- 2-Oxobutanoate + H+ + Pyruvate => (S)-2-Aceto-2-hydroxybutanoate + CO2 in the cytosol. 2-aceto-2-hydroxybutanoate synthase (EC 2.2.1.6), no gene assigned.
- (S)-2-Aceto-2-hydroxybutanoate + H+ + NADPH <=> (R)-2,3-Dihydroxy-3-methylpentanoate + NADP+ in the cytosol. Ketol-acid reductoisomerase (2-Acetolactate) (EC 1.1.1.86), encoded by ilvC [WP_044505335_1].
- (R)-2,3-Dihydroxy-3-methylpentanoate => (S)-3-Methyl-2-oxopentanoate + H2O in the cytosol. Dihydroxy-acid dehydratase (2,3-dihydroxy-3-methylpentanoate) (EC 4.2.1.9), encoded by ilvD [WP_044505337_1].

Genes: ilvD, WP_044503663.1, UCI88_RS07240, WP_044504769.1, WP_044503661.1, ilvC, UCI88_RS10490, WP_081651756.1, WP_044503117.1

Subsystem: Valine, leucine, and isoleucine metabolism